Pyrimidine synthesis in Bacillus cereus NC7401
Subsystem of AGORA2 Bacillus cereus NC7401, a genome-scale metabolic model of Bacillus cereus NC7401, version 2.01. It holds 21 reactions and 23 genes.

1. Carbamoyl-Phosphate Synthase (Glutamine-Hydrolysing) (CBPS), EC 6.3.5.5
   2 ATP + L-glutamine + H2O + Bicarbonate -> 2 ADP + Carbamoyl phosphate + L-glutamate + 2 H+ + phosphate  (cytosol)
   Genes: 334406.4.3672_1.peg or 334406.4.3673_4.peg
   Rhea 18636; KEGG R00575; MetaNetX MNXR96485

2. aspartate carbamoyltransferase (ASPCT), EC 2.1.3.2
   L-aspartate + Carbamoyl phosphate -> N-Carbamoyl-L-aspartate + H+ + phosphate  (cytosol)
   Genes: 334406.4.3675_5.peg
   Rhea 20016; KEGG R01397; MetaNetX MNXR96080

3. Dihydroorotase (DHORTS), EC 3.5.2.3
   (S)-dihydroorotate + H2O <-> N-Carbamoyl-L-aspartate + H+  (cytosol)
   Genes: 334406.4.3674_6.peg
   Rhea 24299; KEGG R01993; MetaNetX MNXR97428

4. CTP Synthase (Glutamine) (CTPS2), EC 6.3.4.2
   ATP + L-glutamine + H2O + UTP -> ADP + CTP + L-glutamate + 2 H+ + phosphate  (cytosol)
   Genes: 334406.4.5205_19.peg
   Rhea 26429; KEGG R00573; MetaNetX MNXR96945

5. Orotidine-5-phosphate pyrophosphate phosphoribosyltransferase (OROTPT), EC 2.4.2.10
   Orotate + 5-Phospho-alpha-D-ribose 1-diphosphate -> Orotidine 5-phosphate + Diphosphate  (cytosol)
   Genes: 334406.4.3668_13.peg or 334406.4.572_13.peg
   MetaNetX MNXR69599

6. Orotidine-5-Phosphate Decarboxylase (OMPDC), EC 4.1.1.23
   H+ + Orotidine 5-phosphate -> CO2 + UMP  (cytosol)
   Genes: 334406.4.3669_14.peg
   Rhea 11599; KEGG R00965; MetaNetX MNXR102190

7. Uridine Kinase (ATP:Uridine) (URIK1), EC 2.7.1.213, 2.7.1.48
   ATP + Uridine -> ADP + H+ + UMP  (cytosol)
   Genes: BCN_RS21645 or (WP_000523944.1 or WP_002027942.1 or WP_000537087.1 or WP_000107743.1 or BCN_RS14490 or BCN_RS14730)
   KEGG R00964; MetaNetX MNXR105162

8. cytidine kinase (dCTP:Cytidine) (URIK10), EC 2.7.1.48
   Cytidine + dCTP -> CMP + dCDP + H+  (cytosol)
   Genes: BCN_RS21645
   MetaNetX MNXR73903

9. cytidine kinase (dUTP:Cytidine) (URIK11), EC 2.7.1.48
   Cytidine + dUTP -> CMP + dUDP + H+  (cytosol)
   Genes: BCN_RS21645
   MetaNetX MNXR73904

10. cytidine kinase (dATP:Cytidine) (URIK12), EC 2.7.1.48
   Cytidine + dATP -> CMP + dADP + H+  (cytosol)
   Genes: BCN_RS21645
   MetaNetX MNXR59265

11. cytidine kinase (dGTP:Cytidine) (URIK13), EC 2.7.1.48
   Cytidine + dGTP -> CMP + dGDP + H+  (cytosol)
   Genes: BCN_RS21645
   MetaNetX MNXR73843

12. cytidine kinase (dTTP:Cytidine) (URIK14), EC 2.7.1.48
   Cytidine + dTTP -> CMP + dTDP + H+  (cytosol)
   Genes: BCN_RS21645
   MetaNetX MNXR73844

13. uridine kinase (GTP:Uridine) (URIK2), EC 2.7.1.48
   GTP + Uridine -> GDP + H+ + UMP  (cytosol)
   Genes: BCN_RS21645 or (WP_000107743.1 or BCN_RS14490 or BCN_RS14730 or WP_002027942.1 or WP_000537087.1 or WP_000523944.1)
   KEGG R00968; MetaNetX MNXR105163

14. uridine kinase (ITP:Uridine) (URIK3), EC 2.7.1.48
   ITP(3-) + Uridine -> H+ + IDP(3-) + UMP  (cytosol)
   Genes: BCN_RS21645 or (WP_000523944.1 or BCN_RS14730 or BCN_RS14490 or WP_000107743.1 or WP_000537087.1 or WP_002027942.1)
   KEGG R00970; MetaNetX MNXR105164

15. uridine kinase (UTP:Uridine) (URIK4), EC 2.7.1.48
   Uridine + UTP -> H+ + UDP + UMP  (cytosol)
   Genes: BCN_RS21645
   MetaNetX MNXR73712

16. uridine kinase (dCTP:Uridine) (URIK5), EC 2.7.1.48
   dCTP + Uridine -> dCDP + H+ + UMP  (cytosol)
   Genes: BCN_RS21645
   MetaNetX MNXR73895

17. uridine kinase (dUTP:Uridine) (URIK6), EC 2.7.1.48
   dUTP + Uridine -> dUDP + H+ + UMP  (cytosol)
   Genes: BCN_RS21645
   MetaNetX MNXR73896

18. uridine kinase (dATP:Uridine) (URIK7), EC 2.7.1.48
   dATP + Uridine -> dADP + H+ + UMP  (cytosol)
   Genes: BCN_RS21645
   MetaNetX MNXR59266

19. uridine kinase (dGTP:Uridine) (URIK8), EC 2.7.1.48
   dGTP + Uridine -> dGDP + H+ + UMP  (cytosol)
   Genes: BCN_RS21645
   MetaNetX MNXR73814

20. uridine kinase (dTTP:Uridine) (URIK9), EC 2.7.1.48
   dTTP + Uridine -> dTDP + H+ + UMP  (cytosol)
   Genes: BCN_RS21645
   MetaNetX MNXR73845

21. yUMP synthetase (YUMPS), EC 4.2.1.70
   alpha-D-Ribose 5-phosphate + uracil <-> H2O + Pseudouridine 5-phosphate  (cytosol)
   Genes: (BCN_RS18425 and (BCN_RS00830 or BCN_RS02635 or BCN_RS22440)) or (BCN_RS23245 and unknown gene and (WP_000440555.1 or BCN_RS07680) and unknown genes and BCN_RS18845)
   MetaNetX MNXR70083